One subsystem of iCN718 strain model 470.2669, a genome-scale metabolic model of Acinetobacter baumannii strain 470.2669: 3 reactions and 1 gene.

- L-Alanine [extracellular space] + ATP C10H12N5O13P3 [cytosol] + H2O [cytosol] → ADP C10H12N5O10P2 [cytosol] + L-Alanine [cytosol] + H+ [cytosol] + Phosphate [cytosol]. L-alanine transport via ABC system, no gene assigned.
- L-Alanine [extracellular space] + H+ [extracellular space] → L-Alanine [cytosol] + H+ [cytosol]. L alanine reversible transport via proton symport, no gene assigned.
- L-Alanine [extracellular space] + Sodium [extracellular space] → L-Alanine [cytosol] + Sodium [cytosol]. Alanine-Sodium symporter, encoded by ABAYE0689.

Subsystem: ALA transport